P2_F2 (Mvgnu/glyclact): Lysine metabolism
Organism: an organism or community that the file does not name
10 reactions and 7 genes.
The model file names no subsystems; reactions are grouped by the subsystem or pathway that their identifiers have in BiGG, VMH, KEGG or MetaCyc, so a group may be only a fragment of its pathway.

- L 2 Aminoadipate 6 semialdehyde + H2O + Nicotinamide adenine dinucleotide -> L 2 Aminoadipate + 2 H+ + Nicotinamide adenine dinucleotide - reduced in the cytosol. L-aminoadipate-semialdehyde dehydrogenase (NADH) (EC 1.2.1.31), no gene assigned.
- 2 Oxoadipate + L-Glutamate <-> L 2 Aminoadipate + 2-Oxoglutarate in the cytosol. 2 aminoadipate transaminase (EC 2.6.1.39), encoded by GBIGEBHN_01090.
- 5-Aminopentanoate + 2-Oxoglutarate <-> L-Glutamate + 5-Oxopentanoate in the cytosol. 5-aminopentanoate:2-oxoglutarate aminotransferase (EC 2.6.1.48), encoded by GBIGEBHN_01936.
- H2O + Nicotinamide adenine dinucleotide + 5-Oxopentanoate <-> Glutarate + 2 H+ + Nicotinamide adenine dinucleotide - reduced in the cytosol. Glutarate-semialdehyde:NAD+ oxidoreductase (EC 1.2.1.20), encoded by GBIGEBHN_00981 or GBIGEBHN_01097.
- ATP + Coenzyme A + Glutarate -> ADP + Glutaryl-CoA mitochondria + Phosphate in the cytosol. Glutaryl-CoA synthetase (EC 6.2.1.6), encoded by GBIGEBHN_02624.
- Flavin adenine dinucleotide oxidized + Glutaryl-CoA mitochondria + H+ -> Crotonoyl-CoA + CO2 + Flavin adenine dinucleotide reduced in the cytosol. Glutaryl-CoA dehydrogenase (citosol) (EC 1.3.8.6, 1.3.99.7), no gene assigned.
- 2-Oxoglutarate + D-Lysine <-> 6-Amino-2-oxohexanoate + D-Glutamate in the cytosol. D Lysine2 oxoglutarate aminotransferase, encoded by GBIGEBHN_03419.
- D-Lysine + Pyruvate <-> 6-Amino-2-oxohexanoate + D-Alanine in the cytosol. D Lysinepyruvate aminotransferase, encoded by GBIGEBHN_03419.
- L-Lysine <-> D-Lysine in the cytosol. Lysine racemase (EC 5.1.1.5, 5.1.1.9), no gene assigned.
- Flavin adenine dinucleotide oxidized + H2O + D-Lysine -> 6-Amino-2-oxohexanoate + Flavin adenine dinucleotide reduced + Ammonium in the cytosol. D Amino acid dehydrogenase, encoded by GBIGEBHN_02559.